MAGs_co_1366 (ParkinsonLab/ChickenGIT_modeling): fatty acid salvage
Organism: an organism or community that the file does not name
43 reactions and 1 gene.

1. Butanoate:CoA ligase (AMP-forming), EC 6.2.1.3
   ATP + CoA + Butyrate => PPi + H+ + AMP + Butyryl-CoA  (cytosol)

2. Palmitate:CoA ligase (AMP-forming), EC 6.2.1.3
   ATP + CoA + Palmitate => PPi + H+ + AMP + Palmitoyl-CoA  (cytosol)

3. (S)-3-Hydroxydodecanoyl-CoA hydro-lyase, EC 4.2.1.17
   (S)-3-Hydroxydodecanoyl-CoA <=> H2O + (2E)-Dodecenoyl-CoA  (cytosol)
   Genes: MAGs_co_1366_fna43_10146_10916

4. (S)-3-Hydroxyhexadecanoyl-CoA hydro-lyase, EC 4.2.1.17
   (S)-3-Hydroxyhexadecanoyl-CoA <=> H2O + (2E)-Hexadecenoyl-CoA  (cytosol)
   Genes: MAGs_co_1366_fna43_10146_10916

5. (S)-3-Hydroxytetradecanoyl-CoA hydro-lyase, EC 4.2.1.17
   (S)-3-Hydroxytetradecanoyl-CoA <=> H2O + (2E)-Tetradecenoyl-CoA  (cytosol)
   Genes: MAGs_co_1366_fna43_10146_10916

6. (S)-Hydroxydecanoyl-CoA hydro-lyase, EC 4.2.1.17
   (S)-Hydroxydecanoyl-CoA <=> H2O + (2E)-Decenoyl-CoA  (cytosol)
   Genes: MAGs_co_1366_fna43_10146_10916

7. (S)-Hydroxyoctanoyl-CoA hydro-lyase, EC 4.2.1.17
   (S)-Hydroxyoctanoyl-CoA <=> H2O + (2E)-Octenoyl-CoA  (cytosol)
   Genes: MAGs_co_1366_fna43_10146_10916

8. (S)-Hydroxyhexanoyl-CoA hydro-lyase, EC 4.2.1.17
   (S)-Hydroxyhexanoyl-CoA <=> H2O + (2E)-Hexenoyl-CoA  (cytosol)
   Genes: MAGs_co_1366_fna43_10146_10916

9. FACOAL140(ISO), EC 6.2.1.3
   ATP + CoA + fa1 => PPi + AMP + fa1coa  (cytosol)

10. FACOAL150(anteiso), EC 6.2.1.3
   ATP + CoA + fa4 => PPi + AMP + fa4coa  (cytosol)

11. FACOAL150(ISO), EC 6.2.1.3
   ATP + CoA + fa3 => PPi + AMP + fa3coa  (cytosol)

12. FACOAL160(ISO), EC 6.2.1.3
   ATP + CoA + fa6 => PPi + AMP + fa6coa  (cytosol)

13. FACOAL170(anteiso), EC 6.2.1.3
   ATP + CoA + fa12 => PPi + AMP + fa12coa  (cytosol)

14. FACOAL170(ISO), EC 6.2.1.3
   ATP + CoA + fa11 => PPi + AMP + fa11coa  (cytosol)

15. acyl-coenzyme A ligase, EC 6.2.1.3
   ATP + CoA + Myristic acid => PPi + H+ + AMP + Myristoyl-CoA  (cytosol)

16. (3S)-3-Hydroxyacyl-CoA hydro-lyase, EC 4.2.1.17
   (S)-3-Hydroxyacyl-CoA <=> H2O + trans-2-Enoyl-CoA  (cytosol)
   Genes: MAGs_co_1366_fna43_10146_10916

17. rxn07679, EC 4.2.1.17
   3-Hydroxy-OPC8-CoA <=> H2O + trans-2-Enoyl-OPC8-CoA  (cytosol)
   Genes: MAGs_co_1366_fna43_10146_10916

18. rxn07683, EC 4.2.1.17
   3-Hydroxy-OPC6-CoA <=> H2O + trans-2-Enoyl-OPC6-CoA  (cytosol)
   Genes: MAGs_co_1366_fna43_10146_10916

19. rxn07687, EC 4.2.1.17
   3-Hydroxy-OPC4-CoA <=> H2O + trans-2-Enoyl-OPC4-CoA  (cytosol)
   Genes: MAGs_co_1366_fna43_10146_10916

20. fatty-acid-CoA ligase (decanoate transport via vectoral Co-A coupling), EC 6.2.1.3
   ATP [cytosol] + CoA [cytosol] + H+ [extracellular space] + Decanoate [extracellular space] => PPi [cytosol] + 2 H+ [cytosol] + AMP [cytosol] + Decanoyl-CoA [cytosol]

21. fatty-acid-CoA ligase (dodecanoate transport via vectoral Co-A coupling), EC 6.2.1.3
   ATP [cytosol] + CoA [cytosol] + H+ [extracellular space] + ddca [extracellular space] => PPi [cytosol] + 2 H+ [cytosol] + AMP [cytosol] + Lauroyl-CoA [cytosol]

22. fatty-acid-CoA ligase (tetradecanoate transport via vectoral Co-A coupling), EC 6.2.1.3
   ATP [cytosol] + CoA [cytosol] + H+ [extracellular space] + Myristic acid [extracellular space] => PPi [cytosol] + 2 H+ [cytosol] + AMP [cytosol] + Myristoyl-CoA [cytosol]

23. fatty-acid-CoA ligase (tetradecenoate transport via vectoral Co-A coupling), EC 6.2.1.3
   ATP [cytosol] + CoA [cytosol] + H+ [extracellular space] + tetradecenoate [extracellular space] => PPi [cytosol] + H+ [cytosol] + AMP [cytosol] + Tetradecenoyl-CoA [cytosol]

24. fatty-acid-CoA ligase (hexadecanoate transport via vectoral Co-A coupling), EC 6.2.1.3
   ATP [cytosol] + CoA [cytosol] + H+ [extracellular space] + Palmitate [extracellular space] => PPi [cytosol] + 2 H+ [cytosol] + AMP [cytosol] + Palmitoyl-CoA [cytosol]

25. fatty-acid-CoA ligase (hexadecenoate transport via vectoral Co-A coupling), EC 6.2.1.3
   ATP [cytosol] + CoA [cytosol] + H+ [extracellular space] + hexadecenoate [extracellular space] => PPi [cytosol] + H+ [cytosol] + AMP [cytosol] + Hexadecenoyl-CoA [cytosol]

26. fatty-acid-CoA ligase (octadecanoate transport via vectoral Co-A coupling), EC 6.2.1.3
   ATP [cytosol] + CoA [cytosol] + H+ [extracellular space] + ocdca [extracellular space] => PPi [cytosol] + 2 H+ [cytosol] + AMP [cytosol] + strcoa [cytosol]

27. fatty-acid-CoA ligase (octadecenoate transport via vectoral Co-A coupling), EC 6.2.1.3
   ATP [cytosol] + CoA [cytosol] + H+ [extracellular space] + octadecenoate [extracellular space] => PPi [cytosol] + H+ [cytosol] + AMP [cytosol] + Octadecenoyl-CoA [cytosol]

28. fatty-acid-CoA ligase (hexanoate transport via vectoral Co-A coupling), EC 6.2.1.3
   ATP [cytosol] + CoA [cytosol] + H+ [extracellular space] + Hexanoate [extracellular space] => PPi [cytosol] + 2 H+ [cytosol] + AMP [cytosol] + Hexanoyl-CoA [cytosol]

29. fatty-acid-CoA ligase (octanoate transport via vectoral Co-A coupling), EC 6.2.1.3
   ATP [cytosol] + CoA [cytosol] + H+ [extracellular space] + octanoate [extracellular space] => PPi [cytosol] + 2 H+ [cytosol] + AMP [cytosol] + Octanoyl-CoA [cytosol]

30. octanoyl-CoA ligase, EC 6.2.1.3
   ATP + CoA + octanoate => PPi + H+ + AMP + Octanoyl-CoA  (cytosol)

31. fatty-acid--CoA ligase (octadecynoate), EC 6.2.1.3
   ATP + CoA + octadecynoate => PPi + AMP + Octadecynoyl-CoA  (cytosol)

32. acyl-coenzyme A ligase, EC 6.2.1.3
   ATP + CoA + ocdca => PPi + H+ + AMP + strcoa  (cytosol)

33. acyl-coenzyme A ligase, EC 6.2.1.3
   ATP + CoA + ddca => PPi + H+ + AMP + Lauroyl-CoA  (cytosol)

34. fatty-acid--CoA ligase (decanoate), peroxisomal, EC 6.2.1.3
   ATP + CoA + Decanoate => PPi + H+ + AMP + Decanoyl-CoA  (cytosol)

35. fatty-acid--CoA ligase (Iso-C16:1), EC 6.2.1.3
   ATP + CoA + Fatty acid (Iso-C16:1) <=> PPi + H+ + AMP + Iso-C16:1 CoA  (cytosol)

36. fatty-acid--CoA ligase (anteiso-C17:1), EC 6.2.1.3
   ATP + CoA + Fatty acid (Anteiso-C17:1) <=> PPi + H+ + AMP + Anteiso-C17:1 CoA  (cytosol)

37. fatty-acid--CoA ligase (Iso-C17:1), EC 6.2.1.3
   ATP + CoA + Fatty acid (Iso-C17:1) <=> PPi + H+ + AMP + Iso-C17:1 CoA  (cytosol)

38. fatty-acid--CoA ligase (Iso-C14:0), EC 6.2.1.3
   ATP + CoA + fa1 => PPi + AMP + Iso-C14:0 CoA  (cytosol)

39. fatty-acid--CoA ligase (anteiso-C15:0), EC 6.2.1.3
   ATP + CoA + fa4 => PPi + AMP + Anteiso-C15:0 CoA  (cytosol)

40. fatty-acid--CoA ligase (Iso-C15:0), EC 6.2.1.3
   ATP + CoA + fa3 => PPi + AMP + Iso-C15:0 CoA  (cytosol)

41. fatty-acid--CoA ligase (Iso-C16:0), EC 6.2.1.3
   ATP + CoA + fa6 => PPi + AMP + Iso-C16:0 CoA  (cytosol)

42. fatty-acid--CoA ligase (Iso-C17:0), EC 6.2.1.3
   ATP + CoA + fa11 => PPi + AMP + Iso-C17:0 CoA  (cytosol)

43. acyl coa transferase (c18:1(c9)), EC 6.2.1.3
   ATP + CoA + Oleate => PPi + H+ + AMP + cis-octadec-9-enoyl-coa  (cytosol)